KBase model GCF_000759475.1: genome-scale metabolic model of Pantoea rwandensis

The model has 1465 reactions, 1235 metabolites and 1067 genes. Metabolites by compartment: cytosol 1086, extracellular space 149.
The model file names no subsystems; reactions are grouped by the subsystem or pathway that their identifiers have in BiGG, VMH, KEGG or MetaCyc, so a group may be only a fragment of its pathway.

Subsystems (reactions, genes):
- Reactions with no subsystem: 220, 192
- Exchange and demand reactions: 152, 0
- Glycerophospholipid metabolism: 111, 16
- Transport: 89, 111
- Purine metabolism: 69, 52
- Transport, Inner Membrane: 65, 131
- Pyrimidine metabolism: 61, 42
- Fatty acid biosynthesis: 29, 13
- Arginine and proline metabolism: 26, 27
- Glycolysis / Gluconeogenesis: 24, 41
- Cysteine and methionine metabolism: 22, 23
- Porphyrin and chlorophyll metabolism: 22, 15
- Glycine, serine and threonine metabolism: 21, 30
- Phenylalanine, tyrosine and tryptophan biosynthesis: 20, 21
- Lipopolysaccharide biosynthesis: 18, 15
- Fatty acid elongation: 17, 4
- Pentose phosphate pathway: 17, 35
- Histidine metabolism: 16, 17
- Pentose and glucuronate interconversions: 15, 19
- Nicotinate and nicotinamide metabolism: 15, 14
- Ubiquinone and other terpenoid-quinone biosynthesis: 15, 21
- Pyruvate metabolism: 14, 18
- Alanine, aspartate and glutamate metabolism: 14, 26
- Glyoxylate and dicarboxylate metabolism: 14, 23
- Folate biosynthesis: 13, 10
- Inorganic Ion Transport and Metabolism: 13, 28
- Oxidative Phosphorylation: 13, 33
- Terpenoid backbone biosynthesis: 13, 9
- Vitamin B6 metabolism: 12, 11
- Pantothenate and CoA biosynthesis: 12, 11
- Amino sugar and nucleotide sugar metabolism: 12, 13
- Citrate cycle (TCA cycle): 11, 11
- Lysine biosynthesis: 10, 7
- Lipopolysaccharide Biosynthesis / Recycling: 10, 3
- Starch and sucrose metabolism: 9, 8
- Riboflavin metabolism: 9, 6
- Valine, leucine and isoleucine biosynthesis: 9, 8
- Propanoate metabolism: 8, 7
- Galactose metabolism: 8, 14
- Peptidoglycan biosynthesis: 7, 4
- Streptomycin biosynthesis: 7, 16
- Alternate Carbon Metabolism: 7, 7
- Thiamine metabolism: 7, 6
- One carbon pool by folate: 7, 4
- Valine, leucine and isoleucine degradation: 7, 5
- Glutathione metabolism: 6, 13
- Cofactor and Prosthetic Group Biosynthesis: 6, 4
- Fructose and mannose metabolism: 6, 6
- beta-Alanine metabolism: 5, 8
- Transport, extracellular: 5, 5
- Nitrogen metabolism: 5, 7
- Glycerolipid metabolism: 5, 14
- Ascorbate and aldarate metabolism: 5, 3
- Inositol phosphate metabolism: 5, 6
- Sulfur metabolism: 5, 7
- Lysine degradation: 4, 3
- Fatty Acid Degradation: 4, 4
- Phenylalanine metabolism: 4, 6
- Biotin metabolism: 4, 5
- Methane metabolism: 3, 6
- Taurine and hypotaurine metabolism: 3, 3
- Transport, Vacuolar: 3, 3
- Transport, Outer Membrane Porin: 3, 6
- L-idonate degradation: 3, 2
- superpathway of chorismate metabolism: 3, 2
- Citric Acid Cycle: 3, 6
- D-Glutamine and D-glutamate metabolism: 3, 4
- Naphthalene degradation: 3, 1
- Biosynthesis of siderophore group nonribosomal peptides: 2, 4
- Cysteine Metabolism: 2, 5
- glycerol-3-phosphate to cytochrome bo oxidase electron transfer: 2, 1
- Lipid A-core biosynthesis (E. coli K-12): 2, 3
- Carbon fixation in photosynthetic organisms: 2, 9
- Transport, periplasmatic: 2, 6
- Carbohydrates and related molecules: 2, 5
- adenosylcobalamin biosynthesis II (aerobic): 2, 3
- Butanoate metabolism: 2, 3
- D-Alanine metabolism: 2, 1
- aerobic respiration I (cytochrome c): 2, 6
- long-chain fatty acid activation: 2, 1
- Valine, leucine, and isoleucine metabolism: 2, 3
- S-adenosyl-L-methionine cycle I: 1, 1
- superpathway of (Kdo)2-lipid A biosynthesis: 1, 1
- (aminomethyl)phosphonate degradation: 1, 2
- Polycyclic aromatic hydrocarbon degradation: 1, 1
- spermine and spermidine degradation I: 1, 1
- Purine and Pyrimidine Biosynthesis: 1, 1
- Cyanoamino acid metabolism: 1, 3
- glycerol degradation I: 1, 1
- Butirosin and neomycin biosynthesis: 1, 1
- catechol degradation to beta-ketoadipate: 1, 1
- Teichoic acid biosynthesis: 1, 1
- superpathway of phospholipid biosynthesis I (bacteria): 1, 3
- Peptidoglycan Metabolism: 1, 1
- 1,3-propanediol biosynthesis (engineered): 1, 1
- Lipoic acid metabolism: 1, 2
- superoxide radicals degradation: 1, 2
- TCA cycle VII (acetate-producers): 1, 1
- glucose and glucose-1-phosphate degradation: 1, 1
- Dioxin degradation: 1, 1
- Oxidoreduction of electron transfer metabolites: 1, 13
- rubber biosynthesis: 1, 1
- Alanine and Aspartate Metabolism: 1, 1
- heterolactic fermentation: 1, 1
- ATP biosynthesis: 1, 6
- superpathway of methylglyoxal degradation: 1, 3
- ophiobolin F biosynthesis: 1, 1
- Synthesis and degradation of ketone bodies: 1, 2
- enterobacterial common antigen biosynthesis: 1, 1
- Quinone Biosynthesis: 1, 1
- Selenocompound metabolism: 1, 2
- L-methionine salvage from L-homocysteine: 1, 1
- pyruvate to cytochrome bo oxidase electron transfer: 1, 1
- Methionine and cysteine metabolism: 1, 2
- Carbon fixation pathways in prokaryotes: 1, 5
- superpathway of cytosolic glycolysis (plants), pyruvate dehydrogenase and TCA cycle: 1, 2
- Channel-type facilitator: 1, 2
- trehalose biosynthesis I: 1, 1
- Inositol Metabolism: 1, 1
- Nucleotide Metabolism: 1, 1
- Aminobenzoate degradation: 1, 1
- superpathway of histidine, purine, and pyrimidine biosynthesis: 1, 1
- Respiration: 1, 1
- sedoheptulose bisphosphate bypass: 1, 2
- pyruvate fermentation to ethanol II: 1, 1
- Alternate Carbon: 1, 1
- superpathway of purine nucleotides de novo biosynthesis II: 1, 1
- pentose phosphate pathway (oxidative branch) I: 1, 1
- Fatty acid activation: 1, 1
- Benzoate degradation: 1, 1
- L-lysine biosynthesis I: 1, 0
- Lipids: 1, 0
- Fatty acid synthesis: 1, 0
- L-leucine degradation I: 1, 0

Biomass reaction GramNegativeBiomass auto biomass: 35.5403 H2O + 40.1102 ATP + 0.00309647 NAD + 0.00309647 NADP + 0.00309647 CoA + 0.00309647 FAD + 0.00309647 Pyridoxal phosphate + 0.00309647 S-Adenosyl-L-methionine + 0.219088 L-Glutamate + 0.00309647 Heme + 0.00309647 Mn2+ + 0.50987 Glycine + 0.00309647 Zn2+ + 0.427934 L-Alanine + 0.135407 GTP + 0.285438 L-Lysine + 0.200831 L-Aspartate + 0.00309647 GSH + 0.00309647 Sulfate + 0.246697 L-Arginine + 0.0841036 CTP + 0.219088 L-Glutamine + 0.179456 L-Serine + 0.00309647 TPP + 0.00309647 Cu2+ + 0.127801 L-Methionine + 0.0908319 UTP + 0.00309647 Ca2+ + 0.0472019 L-Tryptophan + 0.154519 L-Phenylalanine + 0.120677 L-Tyrosine + 0.0761465 L-Cysteine + 0.00309647 Tetrahydrofolate + 0.00309647 Cl- + 0.375389 L-Leucine + 0.0147705 dATP + 0.00309647 Putrescine + 0.0792636 L-Histidine + 0.184355 L-Proline + 0.200831 L-Asparagine + 0.00309647 Co2+ + 0.352233 L-Valine + 0.211073 L-Threonine + 0.00309647 Calomide + 0.00309647 10-Formyltetrahydrofolate + 0.00309647 K+ + 0.00309647 Riboflavin + 0.0172696 dGTP + 0.00309647 Mg + 0.00309647 Spermidine + 0.241799 L-Isoleucine + 0.00309647 5-Methyltetrahydrofolate + 0.0172696 dCTP + 0.0147705 TTP + 0.00309647 Siroheme + 0.0250106 Bactoprenyl diphosphate + 0.00309647 Fe2+ + 0.00309647 fe3 + 0.00309647 ACP + 0.00309647 2-Demethylmenaquinone 8 + 0.0250106 core oligosaccharide lipid A + 0.00309647 Menaquinone 8 + 0.010648 phosphatidylethanolamine dioctadecanoyl + 0.010648 Phosphatidylglycerol dioctadecanoyl + 0.00309647 Ubiquinone-8 + 0.0250106 Peptidoglycan polymer (n subunits) + 0.010648 Diisoheptadecanoylphosphatidylethanolamine + 0.010648 Dianteisoheptadecanoylphosphatidylethanolamine + 0.010648 Diisoheptadecanoylphosphatidylglycerol + 0.010648 Dianteisoheptadecanoylphosphatidylglycerol + 0.010648 Stearoylcardiolipin (B. subtilis) + 0.010648 Isoheptadecanoylcardiolipin (B. subtilis) + 0.010648 Anteisoheptadecanoylcardiolipin (B. subtilis) + Protein biosynthesis + DNA replication + RNA transcription => 40 ADP + 39.9969 Phosphate + 0.484598 PPi + 40 H+ + 0.00309647 Dimethylbenzimidazole + 0.00309647 Cobinamide + Biomass + 0.00309647 apo-ACP + 0.0250106 Peptidoglycan polymer (n-1 subunits)